Galactose metabolism - Mesorhizobium sp. J8
KEGG pathway mesj00052
Organism: Mesorhizobium sp. J8 (Prokaryotes > Bacteria > Alphaproteobacteria > Mesorhizobium)
Genes are placed on KEGG's reference pathway by orthology. The organism may not use every step.
Class: Metabolism > Carbohydrate metabolism

## Galactonate degradation, De Ley-Doudoroff pathway, galactonate => glycerate-3P (module M00552, complete in this genome)
(1) D-Galactonate => 2-Dehydro-3-deoxy-D-galactonate. D-Galactonate <=> 2-Dehydro-3-deoxy-D-galactonate + H2O (R03033, EC 4.2.1.6). Catalysed by galactonate dehydratase: MJ8_05450, MJ8_50050, MJ8_51660, MJ8_51710, MJ8_51770.
(2) 2-Dehydro-3-deoxy-D-galactonate => 2-Dehydro-3-deoxy-6-phospho-D-galactonate. ATP + 2-Dehydro-3-deoxy-D-galactonate <=> ADP + 2-Dehydro-3-deoxy-6-phospho-D-galactonate (R03387, EC 2.7.1.58). Catalysed by 2-dehydro-3-deoxygalactonokinase: MJ8_00900.
(3) 2-Dehydro-3-deoxy-6-phospho-D-galactonate => D-Glyceraldehyde 3-phosphate. 2-Dehydro-3-deoxy-6-phospho-D-galactonate <=> Pyruvate + D-Glyceraldehyde 3-phosphate (R01064, EC 4.1.2.21). Catalysed by 2-dehydro-3-deoxyphosphogalactonate aldolase: MJ8_00890.
(4) D-Glyceraldehyde 3-phosphate => 3-Phospho-D-glyceroyl phosphate. D-Glyceraldehyde 3-phosphate + Orthophosphate + NAD+ <=> 3-Phospho-D-glyceroyl phosphate + NADH + H+ (R01061, EC 1.2.1.12). Catalysed by glyceraldehyde 3-phosphate dehydrogenase (phosphorylating): MJ8_58870.
(5) 3-Phospho-D-glyceroyl phosphate => 3-Phospho-D-glycerate. ATP + 3-Phospho-D-glycerate <=> ADP + 3-Phospho-D-glyceroyl phosphate (R01512, EC 2.7.2.3). Catalysed by phosphoglycerate kinase: MJ8_58890.

## Galactose degradation, Leloir pathway, galactose => alpha-D-glucose-1P (module M00632, partly present)
(1) D-Galactose <=> alpha-D-Galactose (R10619, EC 5.1.3.3). Catalysed by aldose 1-epimerase: MJ8_25260, MJ8_39840.
(2) alpha-D-Galactose => alpha-D-Galactose 1-phosphate. Reaction R01092. No gene is listed for this step.
(3) alpha-D-Galactose 1-phosphate + UDP-glucose <=> UDP-alpha-D-galactose + D-Glucose 1-phosphate. Reaction R00955. No gene is listed for this step.
(4) UDP-alpha-D-galactose <=> UDP-glucose. UDP-glucose <=> UDP-alpha-D-galactose (R00291, EC 5.1.3.2). Catalysed by UDP-glucose 4-epimerase: MJ8_09260, MJ8_39370.

## Further reactions
Galactitol => D-Tagatose. Galactitol + NAD+ <=> D-Tagatose + NADH + H+ (R02928, EC 1.1.1.16). Catalysed by galactitol 2-dehydrogenase / sorbitol dehydrogenase: MJ8_03260.
D-Tagatose 6-phosphate <=> D-Tagatose 1,6-bisphosphate. D-Tagatose 6-phosphate + ATP <=> D-Tagatose 1,6-bisphosphate + ADP (R03236, EC 2.7.1.11). Catalysed by ATP-dependent phosphofructokinase / diphosphate-dependent phosphofructokinase: MJ8_03960.
Galactitol => Galactitol 1-phosphate. Galactitol + Protein N(pi)-phospho-L-histidine <=> Galactitol 1-phosphate + Protein histidine (R05570, EC 2.7.1.200). Catalysed by galactitol PTS system EIIA component: MJ8_11460; galactitol PTS system EIIB component: MJ8_11450; galactitol PTS system EIIC component: MJ8_11470.
D-Galactose => D-Galactono-1,4-lactone. D-Galactose + NAD+ <=> D-Galactono-1,4-lactone + NADH + H+ (R01094, EC 1.1.1.48). Catalysed by D-galactose 1-dehydrogenase: MJ8_32620; galactose dehydrogenase: MJ8_00910.
D-Galactose => D-Galactono-1,4-lactone. D-Galactose + NADP+ <=> D-Galactono-1,4-lactone + NADPH + H+ (R01097, EC 1.1.1.120, 1.1.1.48). Catalysed by D-galactose 1-dehydrogenase: MJ8_32620; galactose dehydrogenase: MJ8_00910.
alpha-D-Glucose <=> alpha-D-Glucose 6-phosphate. ATP + alpha-D-Glucose <=> ADP + alpha-D-Glucose 6-phosphate (R01786, EC 2.7.1.2). Catalysed by glucokinase: MJ8_00360.
Sucrose => D-Glucose + D-Fructose. Sucrose + H2O <=> D-Fructose + D-Glucose (R00801, EC 3.2.1.20). Catalysed by alpha-glucosidase: MJ8_04100, MJ8_20340.
D-Glucose 1-phosphate <=> UDP-glucose. UTP + D-Glucose 1-phosphate <=> Diphosphate + UDP-glucose (R00289, EC 2.7.7.9). Catalysed by UTP--glucose-1-phosphate uridylyltransferase: MJ8_06040, MJ8_53250.
D-Glucose 1-phosphate <=> alpha-D-Glucose 6-phosphate (R00959, EC 5.4.2.2). Catalysed by phosphoglucomutase: MJ8_20320.

## Compounds on the reference map, across all species
UDP-glucose; D-Glucose; UDP-alpha-D-galactose; D-Fructose 6-phosphate; Sucrose; D-Fructose; D-Glucose 1-phosphate; Glycerone phosphate; Glycerol; D-Glyceraldehyde 3-phosphate; D-Galactose; myo-Inositol; D-Mannose; Lactose; alpha-D-Glucose; alpha-D-Galactose 1-phosphate; Raffinose; D-Glyceraldehyde; alpha-D-Glucose 6-phosphate; D-Sorbitol; D-Tagatose; D-Galactonate; alpha-D-Galactose; D-Tagatose 6-phosphate; D-Galactose 6-phosphate; N-Acetyl-D-galactosamine; 2-Dehydro-3-deoxy-D-galactonate; alpha-D-Galactosyl-(1->3)-1D-myo-inositol; 2-Dehydro-3-deoxy-6-phospho-D-galactonate; Stachyose; Galactitol; D-Galactosamine; D-Galactono-1,5-lactone; D-Galactono-1,4-lactone; UDP-alpha-D-galactofuranose; D-Tagatose 1,6-bisphosphate; Lactose 6'-phosphate; Melibiitol; Epimelibiose; 3-beta-D-Galactosyl-sn-glycerol; Melibiose; D-Gal alpha 1->6D-Gal alpha 1->6D-Glucose; Galactan; Galactitol 1-phosphate; N-Acetyl-D-galactosamine 6-phosphate; D-Galactosamine 6-phosphate

## Modules complete in this genome
Galactonate degradation, De Ley-Doudoroff pathway, galactonate => glycerate-3P (M00552)

## Related pathways
Glycolysis / Gluconeogenesis; Pentose phosphate pathway; Pentose and glucuronate interconversions; Fructose and mannose metabolism; Amino sugar and nucleotide sugar metabolism
